De Novo Triacylglycerol Biosynthesis TG(18:0/18:1(11Z)/24:1(15Z)) (SMP0074593, PW075609)

Organism: Bos taurus
Category: Metabolic

Summary:
A triglyceride (TG, triacylglycerol, TAG, or triacylglyceride) is an ester derived from glycerol and three fatty acids. Triglycerides are the main constituents of body fat in humans and other animals, as well as vegetable fat. They are also present in the blood to enable the bidirectional transference of adipose fat and blood glucose from the liver, and are a major component of human skin oils (Wikipedia). De novo biosynthesis of triglycerides is also known as the phosphatidic acid pathway, and it is mainly associated with the liver and adipose tissue. All membrane-localized enzymes are coloured dark green in the image. First, dihydroxyacetone phosphate (or glycerone phosphate) from glycolysis is used by the cytosolic enzyme glycerol-3-phosphate dehydrogenase [NAD(+)] to synthesize sn-glycerol 3-phosphate. Second, the mitochondrial outer membrane enzyme glycerol-3-phosphate acyltransferase esterifies an acyl-group to the sn-1 position of sn-glycerol 3-phosphate to form 1-acyl-sn-glycerol 3-phosphate (lysophosphatidic acid or LPA). The next three steps are localized to the endoplasmic reticulum membrane. The enzyme 1-acyl-sn-glycerol-3-phosphate acyltransferase converts LPA into phosphatidic acid (1,2-diacyl-sn-glycerol 3-phosphate) by esterifying an acyl-group to the sn-2 position of the glycerol backbone. Next, magnesium-dependent phosphatidate phosphatase catalyzes the conversion of phosphatidic acid into diacylglycerol. Last, the enzyme diacylglycerol O-acyltransferase synthesizes triacylglycerol from diacylglycerol and a fatty acyl-CoA.

Reactions and transport:
1. NADH + Dihydroxyacetone phosphate + Hydrogen Ion => NAD + Glycerol 3-phosphate; catalyst: Glycerol-3-phosphate dehydrogenase [NAD(+)], cytoplasmic (GPD1)
2. Stearoyl-CoA + Glycerol 3-phosphate => Coenzyme A + LPA(18:0/0:0); catalyst: Dihydroxyacetone phosphate acyltransferase (GNPAT)
3. Transport: LPA(18:0/0:0) [Mitochondrial Outer Membrane] => LPA(18:0/0:0) [Endoplasmic Reticulum Membrane]
4. LPA(18:0/0:0) + cis-Vaccenoyl-CoA => Coenzyme A + PA(18:0/18:1(11Z)); catalyst: 1-acyl-sn-glycerol-3-phosphate acyltransferase alpha (AGPAT1)
5. Water + PA(18:0/18:1(11Z)) => DG(18:0/18:1(11Z)/0:0) + Phosphate; catalyst: Lipin 1 (LPIN1)
6. Nervonoyl-CoA + DG(18:0/18:1(11Z)/0:0) => Coenzyme A + TG(18:0/18:1(11Z)/24:1(15Z)); catalyst: Diacylglycerol O-acyltransferase 1 (DGAT1)

Linked pathways:
Glycolysis via Dihydroxyacetone phosphate

Proteins:
Glycerol-3-phosphate dehydrogenase [NAD(+)], cytoplasmic (GPD1, Q5EA88); Dihydroxyacetone phosphate acyltransferase (GNPAT, A4IF87); Lipin 1 (LPIN1, E1BPE8); Diacylglycerol O-acyltransferase 1 (DGAT1, Q8MK44); 1-acyl-sn-glycerol-3-phosphate acyltransferase alpha (AGPAT1, Q95JH2)

Metabolites:
Coenzyme A; DG(18:0/18:1(11Z)/0:0); Dihydroxyacetone phosphate; Glycerol 3-phosphate; Hydrogen Ion; LPA(18:0/0:0); NAD; NADH; Nervonoyl-CoA; PA(18:0/18:1(11Z)); Phosphate; Stearoyl-CoA; TG(18:0/18:1(11Z)/24:1(15Z)); Water; cis-Vaccenoyl-CoA